ArabidopsisCoreModel (emilpaulitz/PCM): Strigol biosynthesis
Organism: Arabidopsis thaliana
4 reactions and 2 genes.

- 3 O2 + 2 Carlactone <-> 2 H2O + 2 (11R)-Carlactonoic acid in the chloroplast. R13560 (EC 1.14.-.-), encoded by CYP711A1. Modified to account for stoichiometry; Mechanism unknown
- O2 + 2 (11R)-Carlactonoic acid <-> 2 H2O + 2 5-Deoxystrigol in the chloroplast. R13563, encoded by D27. Modified to account for stoichiometry; Mechanism unknown
- O2 + 2 5-Deoxystrigol <-> 2 Strigol in the chloroplast. R08990 (EC 1.14.13.-), encoded by D27. Modified to account for stoichiometry; Mechanism unknown
- Strigol [chloroplast] -> Strigol [cytosol]. Strigol transporter, no gene assigned. Closed in the default model.